L_lactis_3A (DriesClose/Validation-PaRMMoSaHN): L-leucine biosynthesis
Organism: an organism or community that the file does not name
10 reactions and 6 genes.

- NAD + D-erythro-3-Methylmalate -> CO2 + NADH + 2-Oxobutyrate in the cytosol. (2R,3S)-3-methylmalate:NAD+ oxidoreductase (EC 1.1.1.85), encoded by EABAIN_03355 or EABAIN_06450. KEGG R00994; MetaNetX MNXR106779.
- 2-Oxoglutarate + L-Leucine <-> L-Glutamate + 4MOP in the cytosol. L-Leucine:2-oxoglutarate aminotransferase (EC 2.6.1.42), encoded by EABAIN_06920. KEGG R01090; MetaNetX MNXR96229.
- 2-Oxoglutarate + L-Valine <-> L-Glutamate + 3-Methyl-2-oxobutanoate in the cytosol. L-Valine:2-oxoglutarate aminotransferase (EC 2.6.1.42), encoded by EABAIN_06920. KEGG R01214; MetaNetX MNXR96230.
- 2-Oxoglutarate + L-Isoleucine <-> L-Glutamate + 3MOP in the cytosol. L-Isoleucine:2-oxoglutarate aminotransferase (EC 2.6.1.42), encoded by EABAIN_06920. KEGG R02199; MetaNetX MNXR96228.
- H2O + Acetyl-CoA + 3-Methyl-2-oxobutanoate -> H+ + CoA + 2-Isopropylmalate in the cytosol. acetyl-CoA:3-methyl-2-oxobutanoate C-acetyltransferase (thioester-hydrolysing, carboxymethyl-forming) (EC 2.3.3.13, 4.1.3.12), encoded by EABAIN_06445. KEGG R01213; MetaNetX MNXR100879.
- 2-Isopropylmalate <-> H2O + 2-Isopropylmaleate in the cytosol. 2-Isopropylmalate hydro-lyase (EC 4.2.1.33), encoded by EABAIN_06455 and EABAIN_06460. KEGG R03968; MetaNetX MNXR100826.
- 3-Isopropylmalate <-> H2O + 2-Isopropylmaleate in the cytosol. 3-Isopropylmalate hydro-lyase (EC 4.2.1.33), encoded by EABAIN_06455 and EABAIN_06460. KEGG R04001; MetaNetX MNXR100827.
- 2-Isopropylmalate <-> 3-Isopropylmalate in the cytosol. 3-isopropylmalate dehydratase (EC 4.2.1.33), encoded by EABAIN_06455 and EABAIN_06460. KEGG R10170; MetaNetX MNXR113536.
- NAD + 3-Isopropylmalate <-> H+ + NADH + 2-isopropyl-3-oxosuccinate in the cytosol. 3-Isopropylmalate:NAD+ oxidoreductase (EC 1.1.1.85), encoded by EABAIN_03355 or EABAIN_06450. KEGG R04426; MetaNetX MNXR100878.
- NAD + 3-Isopropylmalate -> CO2 + NADH + 4MOP in the cytosol. 3-isopropylmalate dehydrogenase (EC 1.1.1.85), encoded by EABAIN_03355 or EABAIN_06450. KEGG R10052; MetaNetX MNXR113436.